Cardiolipin Biosynthesis CL(14:1(9Z)/18:3(9Z,12Z,15Z)/18:3(9Z,12Z,15Z)/22:1(13Z)) (SMP0097586, PW098609)

Organism: Drosophila melanogaster
Category: Metabolite Pathway / Metabolic

Description
Cardiolipin (CL) is an important component of the inner mitochondrial membrane where it constitutes about 20% of the total lipid composition. It is essential for the optimal function of numerous enzymes that are involved in mitochondrial energy metabolism (Wikipedia). Cardiolipin biosynthesis occurs mainly in the mitochondria, but there also exists an alternative synthesis route for CDP-diacylglycerol that takes place in the endoplasmic reticulum. This second route may supplement this pathway. All membrane-localized enzymes are coloured dark green in the image. First, dihydroxyacetone phosphate (or glycerone phosphate) from glycolysis is used by the cytosolic enzyme glycerol-3-phosphate dehydrogenase [NAD(+)] to synthesize sn-glycerol 3-phosphate. Second, the mitochondrial outer membrane enzyme glycerol-3-phosphate acyltransferase esterifies an acyl-group to the sn-1 position of sn-glycerol 3-phosphate to form 1-acyl-sn-glycerol 3-phosphate (lysophosphatidic acid or LPA). Third, the enzyme 1-acyl-sn-glycerol-3-phosphate acyltransferase converts LPA into phosphatidic acid (PA or 1,2-diacyl-sn-glycerol 3-phosphate) by esterifying an acyl-group to the sn-2 position of the glycerol backbone. PA is then transferred to the inner mitochondrial membrane to continue cardiolipin synthesis. Fourth, magnesium-dependent phosphatidate cytidylyltransferase catalyzes the conversion of PA into CDP-diacylglycerol. Fifth, CDP-diacylglycerol--glycerol-3-phosphate 3-phosphatidyltransferase synthesizes phosphatidylglycerophosphate (PGP). Sixth, phosphatidylglycerophosphatase and protein-tyrosine phosphatase dephosphorylates PGP to form phosphatidylglycerol (PG). Last, cardiolipin synthase catalyzes the synthesis of cardiolipin by transferring a phosphatidyl group from a second CDP-diacylglycerol to PG. It requires a divalent metal cation cofactor.

Reactions and transport
1. NADH + Dihydroxyacetone phosphate + Hydrogen Ion => NAD + Glycerol 3-phosphate; enzyme: Glycerol-3-phosphate dehydrogenase [NAD(+)], cytoplasmic (Gpdh)
2. Myristoleoyl-CoA + Glycerol 3-phosphate => Coenzyme A + LPA(14:1(9Z)/0:0); enzyme: BcDNA.GH07066 (mino)
3. alpha-Linolenoyl-CoA + LPA(14:1(9Z)/0:0) => Coenzyme A + PA(14:1(9Z)/18:3(9Z,12Z,15Z)); enzyme: 1-acyl-sn-glycerol-3-phosphate acyltransferase (Agpat1)
4. Transport: PA(14:1(9Z)/18:3(9Z,12Z,15Z)) [Mitochondrial Outer Membrane] => PA(14:1(9Z)/18:3(9Z,12Z,15Z)) [Mitochondrial Inner Membrane]
5. Cytidine triphosphate + PA(14:1(9Z)/18:3(9Z,12Z,15Z)) => CDP-DG(14:1(9Z)/18:3(9Z,12Z,15Z)) + Pyrophosphate; enzyme: Phosphatidate cytidylyltransferase (CdsA-RA); EC 2.7.7.41
6. CDP-DG(14:1(9Z)/18:3(9Z,12Z,15Z)) + Glycerol 3-phosphate => Cytidine monophosphate + PGP(14:1(9Z)/18:3(9Z,12Z,15Z)); enzyme: CDP-diacylglycerol--glycerol-3-phosphate 3-phosphatidyltransferase (PL D); EC 2.7.8.5
7. Water + PGP(14:1(9Z)/18:3(9Z,12Z,15Z)) => PG(14:1(9Z)/18:3(9Z,12Z,15Z)) + Phosphate; enzyme: Phosphatidylglycerophosphatase and protein-tyrosine phosphatase 1 (PTPMT1)
8. CDP-DG(18:3(9Z,12Z,15Z)/22:1(13Z)) + PG(14:1(9Z)/18:3(9Z,12Z,15Z)) => Cytidine monophosphate + CL(14:1(9Z)/18:3(9Z,12Z,15Z)/18:3(9Z,12Z,15Z)/22:1(13Z)); enzyme: Probable cardiolipin synthase (CMP-forming) (CLS)

Linked pathways
Glycolysis via Dihydroxyacetone phosphate

Proteins
Phosphatidate cytidylyltransferase (CdsA-RA, B6IDT4); BcDNA.GH07066 (mino, Q9Y137); 1-acyl-sn-glycerol-3-phosphate acyltransferase (Agpat1, Q9VYJ4); Glycerol-3-phosphate dehydrogenase [NAD(+)], cytoplasmic (Gpdh, Q9VML0); CDP-diacylglycerol--glycerol-3-phosphate 3-phosphatidyltransferase (PL D, Q9VE36); Phosphatidylglycerophosphatase and protein-tyrosine phosphatase 1 (PTPMT1, Q9VCI6); Probable cardiolipin synthase (CMP-forming) (CLS, Q9VBN4)

Metabolites
CDP-DG(14:1(9Z)/18:3(9Z,12Z,15Z)); CDP-DG(18:3(9Z,12Z,15Z)/22:1(13Z)); CL(14:1(9Z)/18:3(9Z,12Z,15Z)/18:3(9Z,12Z,15Z)/22:1(13Z)); Coenzyme A; Cytidine monophosphate; Cytidine triphosphate; Dihydroxyacetone phosphate; Glycerol 3-phosphate; Hydrogen Ion; LPA(14:1(9Z)/0:0); Myristoleoyl-CoA; NAD; NADH; PA(14:1(9Z)/18:3(9Z,12Z,15Z)); PG(14:1(9Z)/18:3(9Z,12Z,15Z)); PGP(14:1(9Z)/18:3(9Z,12Z,15Z)); Phosphate; Pyrophosphate; Water; alpha-Linolenoyl-CoA

References
PMID 21676256, PMID 22409430, PMID 21985965, PMID 10731132, PMID 12537568, PMID 12537572